Path2Models BMID000000140734: beta-Alanine metabolism
Organism: Sinorhizobium meliloti (strain AK83)
14 reactions and 28 genes.
The model assigns no subsystems; reactions are grouped by the KEGG pathway of their KEGG reaction, so a group may be only a fragment of its pathway. Arrows are two-way because the pipeline did not curate directions.

- H2O + acryloyl-CoA(4-) <-> 3-hydroxypropanoyl-CoA(4-) in the intracellular. 3-Hydroxypropionyl-CoA hydro-lyase (EC 4.2.1.116, 4.2.1.17), encoded by Sinme_0176 or Sinme_3697 or Sinme_4290 or MetaCyc_GJDT_3762_MONOMER. KEGG R03045.
- H(+) + CoA + 3-hydroxypropanoate <-> 3-hydroxypropanoyl-CoA(4-) + H2O in the intracellular. R03158 (EC 3.1.2.4), encoded by MetaCyc_GJDT_4355_MONOMER. KEGG R03158.
- H(+) + malonyl-CoA(5-) <-> CO(2) + acetyl-CoA(4-) in the intracellular. malonyl-CoA carboxy-lyase (acetyl-CoA-forming) (EC 4.1.1.9), encoded by Sinme_5418. KEGG R00233.
- CoA + 3-oxopropanoate + NAD(+) <-> NADH(2-) + CO(2) + acetyl-CoA(4-) in the intracellular. 3-Oxopropanoate:NAD+ oxidoreductase (decarboxylating, CoA-acetylating) (EC 1.2.1.-, 1.2.1.18, 1.2.1.27), encoded by Sinme_0429 or MetaCyc_GJDT_435_MONOMER. KEGG R00705.
- CO(2) + acetyl-CoA(4-) + NADPH <-> CoA + 3-oxopropanoate + NADP(+) in the intracellular. 3-Oxopropanoate:NADP+ oxidoreductase (decarboxylating, CoA-acetylating) (EC 1.2.1.-, 1.2.1.18), encoded by Sinme_0429. KEGG R00706.
- 3-oxopropanoate + L-alanine zwitterion <-> beta-alanine zwitterion + pyruvate in the intracellular. L-Alanine:3-oxopropanoate aminotransferase (EC 2.6.1.18), encoded by Sinme_2452 or Sinme_3285 or Sinme_2640 or Sinme_4852 or MetaCyc_GJDT_2489_MONOMER or MetaCyc_GJDT_3340_MONOMER. KEGG R00907.
- 3-oxopropanoate + L-glutamate <-> beta-alanine zwitterion + 2-oxoglutarate in the intracellular. beta-alanine:2-oxoglutarate aminotransferase (EC 2.6.1.19, 2.6.1.55), encoded by Sinme_2640 or Sinme_4852 or Sinme_2452 or Sinme_3285. KEGG R00908.
- H(+) + diphosphate(3-) + AMP + (R)-pantothenate <-> beta-alanine zwitterion + ATP + (R)-pantoate in the intracellular. (R)-Pantoate:beta-alanine ligase (AMP-forming) (EC 6.3.2.1), encoded by Sinme_2142 or MetaCyc_GJDT_2177_MONOMER. KEGG R02473.
- H2O + 3-ammoniopropanal + NAD(+) <-> 2 H(+) + NADH(2-) + beta-alanine zwitterion in the intracellular. 3-aminopropanal:NAD+ oxidoreductase (EC 1.2.1.-, 1.2.1.19, 1.2.1.3, 1.2.1.5, 1.2.1.8), encoded by Sinme_3282 or Sinme_4533 or Sinme_4900 or Sinme_6222. KEGG R00904.
- 2 H(+) + H2O + N-carbamoyl-beta-alaninate <-> CO(2) + beta-alanine zwitterion + NH4(+) in the intracellular. N-Carbamoyl-beta-alanine amidohydrolase (EC 3.5.1.6), no gene assigned. KEGG R00905.
- H2O + 4-ammoniobutanal + NAD(+) <-> 2 H(+) + NADH(2-) + 4-aminobutanoate in the intracellular. 4-aminobutanal:NAD+ 1-oxidoreductase (EC 1.2.1.-, 1.2.1.19, 1.2.1.3), encoded by Sinme_2248 or Sinme_3282 or Sinme_4533 or Sinme_4900 or Sinme_6222 or MetaCyc_GJDT_2284_MONOMER. KEGG R02549.
- H(+) + NADH(2-) + 3-oxopropanoate <-> NAD(+) + 3-hydroxypropanoate in the intracellular. 3-hydroxypropanoate:NAD+ oxidoreductase (EC 1.1.1.59), encoded by MetaCyc_GJDT_3084_MONOMER. KEGG R01608.
- H(+) + uracil + NADPH <-> NADP(+) + 5,6-dihydrouracil in the intracellular. 5,6-Dihydrouracil:NADP+ oxidoreductase (EC 1.3.1.1, 1.3.1.2), encoded by MetaCyc_GJDT_2532_MONOMER or MetaCyc_GJDT_2533_MONOMER. KEGG R00978.
- H2O + 5,6-dihydrouracil <-> H(+) + N-carbamoyl-beta-alaninate in the intracellular. 5,6-Dihydrouracil amidohydrolase (EC 3.5.2.2), encoded by Sinme_2502 or MetaCyc_GJDT_3447_MONOMER or MetaCyc_GJDT_2539_MONOMER. KEGG R02269.